One subsystem of workspaceFinalTests12thSep (franciscozorrilla/Chalmers-iGEM2018), a genome-scale metabolic model of an organism or community that the file does not name: 24 reactions.

- 2 chitin-component + H2O -> chitobiose in the system. HMR_3986, no gene assigned.
- chitobiose + H2O -> 2 N-acetylglucosamine in the system. HMR_3988 (EC 3.2.1.52), no gene assigned.
- ATP + N-acetylglucosamine -> ADP + N-acetylglucosamine-6-phosphate in the system. HMR_4524 (EC 2.7.1.59), no gene assigned.
- H2O + N-acetylglucosamine-6-phosphate -> acetate + glucosamine-6-phosphate in the system. HMR_4629 (EC 3.5.1.25), no gene assigned.
- glucosamine-6-phosphate + H2O -> fructose-6-phosphate + NH3 in the system. HMR_4299 (EC 3.5.99.6), no gene assigned.
- fructose-6-phosphate + glutamine -> glucosamine-6-phosphate + glutamate in the system. HMR_4300 (EC 2.6.1.16), no gene assigned.
- acetyl-CoA + glucosamine-6-phosphate -> CoA + N-acetylglucosamine-6-phosphate in the system. HMR_4628 (EC 2.3.1.4), no gene assigned.
- N-acetylglucosamine-6-phosphate -> N-acetylglucosamine-1-phosphate in the system. HMR_4631 (EC 5.4.2.3), no gene assigned.
- N-acetylglucosamine-1-phosphate + UTP -> PPi + UDP-N-acetylglucosamine in the system. HMR_4158 (EC 2.7.7.23), no gene assigned.
- UDP-N-acetyl-D-galactosamine <-> UDP-N-acetylglucosamine in the system. HMR_4159 (EC 5.1.3.7), no gene assigned.
- H2O + UDP-N-acetylglucosamine -> N-acetyl-D-mannosamine + UDP in the system. HMR_4525 (EC 5.1.3.14), no gene assigned.
- N-acetyl-D-mannosamine <-> N-acetylglucosamine in the system. HMR_4527 (EC 5.1.3.8), no gene assigned.
- ATP + N-acetyl-D-mannosamine -> ADP + N-acetylmannosamine-6-phosphate in the system. HMR_4528 (EC 2.7.1.60), no gene assigned.
- H2O + N-acetylmannosamine-6-phosphate + PEP -> N-acetylneuraminate-9-phosphate + Pi in the system. HMR_4529 (EC 2.5.1.56, 2.5.1.57), no gene assigned.
- H2O + N-acetylneuraminate-9-phosphate -> N-acetylneuraminate + Pi in the system. HMR_4530 (EC 3.1.3.29), no gene assigned.
- H+ + N-acetylneuraminate + NADH + O2 -> H2O + NAD+ + neungc in the system. HMR_4531 (EC 1.14.18.2), no gene assigned.
- CTP + neungc -> CMP-neuNGc + PPi in the system. HMR_4532 (EC 2.7.7.43), no gene assigned.
- CTP + N-acetylneuraminate -> CMP-N-acetylneuraminate + PPi in the system. HMR_4536 (EC 2.7.7.43), no gene assigned.
- UDP-glucuronate -> CO2 + UDP-xylose in the system. UDP-D-Glucuronate Carboxy-Lyase (UDP-D-Xylose-Forming) (EC 4.1.1.35), no gene assigned.
- ATP + glucosamine -> ADP + glucosamine-6-phosphate in the system. HMR_4494 (EC 2.7.1.1), no gene assigned.
- dTTP + glucose-1-phosphate -> dTDP-glucose + PPi in the system. HMR_7696, no gene assigned.
- dTDP-glucose -> 4,6-dideoxy-4-oxo-dTDP-D-glucose + H2O in the system. HMR_7697 (EC 4.2.1.46), no gene assigned.
- H2O + mannose-6-phosphate + PEP -> 3-deoxy-D-glycero-D-galacto-2-nonulosonic acid-9-phosphate + Pi in the system. HMR_8371, no gene assigned.
- chitin-component + H2O -> N-acetylglucosamine in the system. HMR_8375 (EC 3.2.1.14, 3.2.1.17), no gene assigned.

Subsystem: Amino sugar and nucleotide sugar metabolism